# Cardiolipin Biosynthesis CL(8:0/12:0/i-17:0/i-18:0) (SMP0668498)

Organism: Rattus norvegicus
Category: Metabolite Pathway / Metabolic
Propagated by homology from SMP0227451

## Summary
Cardiolipin (CL) is an important component of the inner mitochondrial membrane where it constitutes about 20% of the total lipid composition. It is essential for the optimal function of numerous enzymes that are involved in mitochondrial energy metabolism (Wikipedia). Cardiolipin biosynthesis occurs mainly in the mitochondria, but there also exists an alternative synthesis route for CDP-diacylglycerol that takes place in the endoplasmic reticulum. This second route may supplement this pathway. All membrane-localized enzymes are coloured dark green in the image. First, dihydroxyacetone phosphate (or glycerone phosphate) from glycolysis is used by the cytosolic enzyme glycerol-3-phosphate dehydrogenase [NAD(+)] to synthesize sn-glycerol 3-phosphate. Second, the mitochondrial outer membrane enzyme glycerol-3-phosphate acyltransferase esterifies an acyl-group to the sn-1 position of sn-glycerol 3-phosphate to form 1-acyl-sn-glycerol 3-phosphate (lysophosphatidic acid or LPA). Third, the enzyme 1-acyl-sn-glycerol-3-phosphate acyltransferase converts LPA into phosphatidic acid (PA or 1,2-diacyl-sn-glycerol 3-phosphate) by esterifying an acyl-group to the sn-2 position of the glycerol backbone. PA is then transferred to the inner mitochondrial membrane to continue cardiolipin synthesis. Fourth, magnesium-dependent phosphatidate cytidylyltransferase catalyzes the conversion of PA into CDP-diacylglycerol. Fifth, CDP-diacylglycerol--glycerol-3-phosphate 3-phosphatidyltransferase synthesizes phosphatidylglycerophosphate (PGP). Sixth, phosphatidylglycerophosphatase and protein-tyrosine phosphatase dephosphorylates PGP to form phosphatidylglycerol (PG). Last, cardiolipin synthase catalyzes the synthesis of cardiolipin by transferring a phosphatidyl group from a second CDP-diacylglycerol to PG. It requires a divalent metal cation cofactor.

## References
PMID 15057822, PMID 22673903, PMID 15489334, PMID 15632090